One subsystem of CAG-269_sp904384245 (ParkinsonLab/Chicken_microbiome), a genome-scale metabolic model of an organism or community that the file does not name: 3 reactions and 1 gene.

1. 3-oxoadipate:NAD+ oxidoreductase, EC 1.3.1.32
   H+ + NADH + Maleylacetate → NAD + 3-Oxoadipate  (cytosol)
   Genes: k141_343_1_1158
   KEGG R02988; MetaNetX MNXR107871

2. 3-oxoadipate:NADP+ oxidoreductase, EC 1.3.1.32
   H+ + NADPH + Maleylacetate → NADP + 3-Oxoadipate  (cytosol)
   Genes: k141_343_1_1158
   KEGG R02989; MetaNetX MNXR107872

3. maleylacetate reductase, EC 1.3.1.32
   H+ + NADH + 5-Methylmaleylacetate → NAD + 2-Methyl-3-oxoadipate  (cytosol)
   Genes: k141_343_1_1158

Subsystem: gamma-hexachlorocyclohexane degradation